Rm1021_BL225C (diCenzo-GC/S_meliloti_pSymA_swapping): Starch and sucrose metabolism
Organism: an organism or community that the file does not name
10 reactions and 9 genes.
The model file names no subsystems; reactions are grouped by the subsystem or pathway that their identifiers have in BiGG, VMH, KEGG or MetaCyc, so a group may be only a fragment of its pathway.

- H2O + CELB <-> 2 beta-D-Glucose in the cytoplasm. cellobiose glucohydrolase (EC 3.2.1.21), encoded by smc03160 or smc03160.
- H2O + Gentiobiose <-> 2 beta-D-Glucose in the cytoplasm. gentiobiose glucohydrolase (EC 3.2.1.21), encoded by smc03160 or smc03160.
- H2O + Salicin <-> beta-D-Glucose + SALC in the cytoplasm. salicin glucohydrolase (EC 3.2.1.21), encoded by smc03160 or smc03160.
- H2O + Maltose -> 2 D-Glucose in the cytoplasm. alpha D Glucoside glucohydrolase maltose (EC 3.2.1.20), encoded by (smc01532 or smc03064) or (smc01532 or smc03064).
- H2O + Sucrose -> D-Glucose + D-Fructose in the cytoplasm. alpha D Glucoside glucohydrolase sucrose (EC 3.2.1.20), encoded by (smc01532 or smc03064) or (smc01532 or smc03064).
- ATP + Glucose-1-phosphate <-> PPi + ADPglucose in the cytoplasm. ATP:alpha-D-glucose-1-phosphate adenyltransferase (EC 2.7.7.27), encoded by smc03923 or (smc03923).
- Glucose-1-phosphate + CTP <-> PPi + CDP-glucose in the cytoplasm. CTP:D-glucose-1-phosphate cytidylyltransferase (EC 2.7.7.33), encoded by (Annotated_BL225C.CDS.13688 or Annotated_BL225C.CDS.12741) or False.
- H+ + UDPglucuronate <-> CO2 + UDP-xylose in the cytoplasm. UDP-D-glucuronate carboxy-lyase (EC 4.1.1.35), encoded by Annotated_BL225C.CDS.12933 or False.
- Maltose <-> TRHL in the cytoplasm. Maltose alpha-D-glucosylmutase (EC 5.4.99.16), encoded by Annotated_BL225C.CDS.13274 or False.
- H2O + Trehalose 6-phosphate -> H+ + Phosphate + TRHL in the cytoplasm. Trehalose-6-phosphate phosphohydrolase (EC 3.1.3.12), encoded by unknown gene.